Limonene and pinene degradation in Moraxella catarrhalis RH4
Subsystem of 749219.3 (emmamglass/PATHGENN), a genome-scale metabolic model of Moraxella catarrhalis RH4. It holds 8 reactions and 5 genes.
The model file names no subsystems; reactions are grouped by the subsystem or pathway that their identifiers have in BiGG, VMH, KEGG or MetaCyc, so a group may be only a fragment of its pathway.
Identifiers like sld:T261_0279 are KEGG genes, often of other species, which seem to stand in for this genome's matching genes.

1. Aldehyde:NAD+ oxidoreductase (rxn04234_c), EC 1.2.1.3
   Perillaldehyde + H2O + NAD <-> Perillic acid + NADH + 2 H+  (cytosol)
   Genes: sld:T261_0279

2. cis-2-Methyl-5-isopropylhexa-2,5-dienoyl-CoA hydro-lyase (rxn04274_c), EC 4.2.1.17
   cis-2-Methyl-5-isopropylhexa-2,5-dienoyl-CoA + H2O <-> 3-Hydroxy-2,6-dimethyl-5-methylene-heptanoyl-CoA  (cytosol)
   Genes: anx:ACH33_09500 or mct:MCR_0091

3. trans-2-Methyl-5-isopropylhexa-2,5-dienoyl-CoA hydro-lyase (rxn04275_c), EC 4.2.1.17
   trans-2-Methyl-5-isopropylhexa-2,5-dienoyl-CoA + H2O <-> 3-Hydroxy-2,6-dimethyl-5-methylene-heptanoyl-CoA  (cytosol)
   Genes: anx:ACH33_09500 or mct:MCR_0091

4. 4-isopropenyl-7-methyloxepan-2-one lactonohydrolase (rxn14136_c), EC 3.1.1.83
   (4S,7R)-4-Isopropenyl-7-methyl-2-oxo-oxepanone + H2O -> (3S)-6-Hydroxy-3-isopropenyl-heptanoate + H+  (cytosol)
   Genes: lmoi:VV02_16325

5. limonene,NADPH:oxygen oxidoreductase (rxn16230_c), EC 1.14.13.107
   (+)-Limonene + NADPH + O2 + H+ -> Limonene oxide + H2O + NADP  (cytosol)
   Genes: cmb:CSW64_14700

6. (S)-limonene,NADH:oxygen oxidoreductase (rxn16222_c), EC 1.14.13.107
   Limonene + NADH + O2 + H+ -> (4S)-Limonene-1,2-epoxide + H2O + NAD  (cytosol)
   Genes: cmb:CSW64_14700

7. Limonene 1,2-Monooxygenase (rxn04264_c), EC 1.14.13.107
   NADH + O2 + H+ + (+)-Limonene -> H2O + NAD + Limonene oxide  (cytosol)
   Genes: cmb:CSW64_14700

8. (S)-limonene,NADPH:oxygen oxidoreductase (rxn16226_c), EC 1.14.13.107
   NADPH + O2 + H+ + Limonene -> H2O + NADP + (4S)-Limonene-1,2-epoxide  (cytosol)
   Genes: cmb:CSW64_14700